Lactobacillus murinus strain EF-1 (Tjmoutinho/Lactobacillus): Streptomycin biosynthesis
Organism: Ligilactobacillus murinus
7 reactions and 8 genes.
The model file names no subsystems; reactions are grouped by the subsystem or pathway that their identifiers have in BiGG, VMH, KEGG or MetaCyc, so a group may be only a fragment of its pathway.

1. dTTP:alpha-D-glucose-1-phosphate thymidylyltransferase, EC 2.7.7.24
   Glucose-1-phosphate + TTP <=> PPi + dTDPglucose  (cytosol)
   Genes: 1622_._15_._peg_._1559

2. dTDPglucose 4,6-hydro-lyase, EC 4.2.1.46
   dTDPglucose => H2O + dTDP-4-oxo-6-deoxy-D-glucose  (cytosol)
   Genes: 1622_._15_._peg_._1557

3. dTDP-4-dehydro-6-deoxy-D-glucose 3,5-epimerase, EC 5.1.3.13
   dTDP-4-oxo-6-deoxy-D-glucose <=> dTDP-4-oxo-L-rhamnose  (cytosol)
   Genes: 1622_._15_._peg_._1558

4. dTDP-6-deoxy-L-mannose:NADP+ 4-oxidoreductase, EC 1.1.1.133
   NADP + dTDP-rhamnose <=> NADPH + H+ + dTDP-4-oxo-L-rhamnose  (cytosol)
   Genes: 1622_._15_._peg_._1556 or 1622_._15_._peg_._1556

5. 1D-myo-Inositol 3-phosphate phosphohydrolase, EC 3.1.3.25
   H2O + Inositol 3-phosphate => Phosphate + L-Inositol  (cytosol)
   Genes: 1622_._15_._peg_._1187

6. ATP:streptomycin 6-phosphotransferase, EC 2.7.1.72
   ATP + Streptomycin <=> ADP + Streptomycin 6-phosphate  (cytosol)
   Genes: 1622_._15_._peg_._1617 or 1622_._15_._peg_._2213

7. ATP:D-glucose 6-phosphotransferase, EC 2.7.1.1, 2.7.1.2
   ATP + D-Glucose <=> ADP + H+ + D-glucose-6-phosphate  (cytosol)
   Genes: 1622_._15_._peg_._1343

Genes: 1622_._15_._peg_._1558, 1622_._15_._peg_._1557, 1622_._15_._peg_._1559, 1622_._15_._peg_._1187, 1622_._15_._peg_._1617, 1622_._15_._peg_._2213, 1622_._15_._peg_._1343, 1622_._15_._peg_._1556